Cardiolipin Biosynthesis CL(i-12:0/i-15:0/24:0/i-24:0) (PW597495)

Organism: Bos taurus
Category: Metabolic
Propagated by homology from PW412487

Description
Cardiolipin (CL) is an important component of the inner mitochondrial membrane where it constitutes about 20% of the total lipid composition. It is essential for the optimal function of numerous enzymes that are involved in mitochondrial energy metabolism (Wikipedia). Cardiolipin biosynthesis occurs mainly in the mitochondria, but there also exists an alternative synthesis route for CDP-diacylglycerol that takes place in the endoplasmic reticulum. This second route may supplement this pathway. All membrane-localized enzymes are coloured dark green in the image. First, dihydroxyacetone phosphate (or glycerone phosphate) from glycolysis is used by the cytosolic enzyme glycerol-3-phosphate dehydrogenase [NAD(+)] to synthesize sn-glycerol 3-phosphate. Second, the mitochondrial outer membrane enzyme glycerol-3-phosphate acyltransferase esterifies an acyl-group to the sn-1 position of sn-glycerol 3-phosphate to form 1-acyl-sn-glycerol 3-phosphate (lysophosphatidic acid or LPA). Third, the enzyme 1-acyl-sn-glycerol-3-phosphate acyltransferase converts LPA into phosphatidic acid (PA or 1,2-diacyl-sn-glycerol 3-phosphate) by esterifying an acyl-group to the sn-2 position of the glycerol backbone. PA is then transferred to the inner mitochondrial membrane to continue cardiolipin synthesis. Fourth, magnesium-dependent phosphatidate cytidylyltransferase catalyzes the conversion of PA into CDP-diacylglycerol. Fifth, CDP-diacylglycerol--glycerol-3-phosphate 3-phosphatidyltransferase synthesizes phosphatidylglycerophosphate (PGP). Sixth, phosphatidylglycerophosphatase and protein-tyrosine phosphatase dephosphorylates PGP to form phosphatidylglycerol (PG). Last, cardiolipin synthase catalyzes the synthesis of cardiolipin by transferring a phosphatidyl group from a second CDP-diacylglycerol to PG. It requires a divalent metal cation cofactor.

Proteins
Glycerol-3-phosphate dehydrogenase [NAD(+)], cytoplasmic (GPD1, Q5EA88); Glycerol-3-phosphate dehydrogenase [NAD(+)], cytoplasmic (GPD1, Q2HJE6); Phosphatidate cytidylyltransferase 2 (CDS2, A0JNC1); CDP-diacylglycerol--glycerol-3-phosphate 3-phosphatidyltransferase, mitochondrial (PGS1, Q2KJ28); Glycerol-3-phosphate acyltransferase; 1-Acyl-sn-glycerol-3-phosphate acyltransferase epsilon; Phosphatidylglycerophosphatase and protein-tyrosine phosphatase 1; Cardiolipin synthase

Genes in the diagram
GPAM, AGPAT4, PTPMT1, CRLS1

Metabolites
CDP-DG(i-12:0/i-15:0); Coenzyme A; Cytidine monophosphate; Cytidine triphosphate; Dihydroxyacetone phosphate; Glycerol 3-phosphate; Hydrogen Ion; Isododecanoyl-CoA; Isopentadecanoyl-CoA; LysoPA(i-12:0/0:0); NAD; NADH; PA(i-12:0/i-15:0); PG(16:0/16:0); PGP(i-12:0/i-15:0); Phosphate; Pyrophosphate; Water

Reactions among these elements
1. Dihydroxyacetone phosphate + NADH => Glycerol 3-phosphate + NAD; catalyst: Glycerol-3-phosphate dehydrogenase [NAD(+)], cytoplasmic (GPD1)
2. Isododecanoyl-CoA + Glycerol 3-phosphate => Coenzyme A + LysoPA(i-12:0/0:0); catalyst: Glycerol-3-phosphate acyltransferase
3. LysoPA(i-12:0/0:0) + Isopentadecanoyl-CoA => PA(i-12:0/i-15:0) + Coenzyme A; catalyst: 1-Acyl-sn-glycerol-3-phosphate acyltransferase epsilon
4. Cytidine triphosphate + PA(i-12:0/i-15:0) => Pyrophosphate + CDP-DG(i-12:0/i-15:0); catalyst: Phosphatidate cytidylyltransferase 2
5. CDP-DG(i-12:0/i-15:0) + Glycerol 3-phosphate => PGP(i-12:0/i-15:0) + Cytidine monophosphate; catalyst: CDP-diacylglycerol--glycerol-3-phosphate 3-phosphatidyltransferase, mitochondrial